645464.3 (emmamglass/PATHGENN): Chlorocyclohexane and chlorobenzene degradation
Organism: Campylobacter jejuni subsp. jejuni M1
5 reactions and 1 gene.
The model file names no subsystems; reactions are grouped by the subsystem or pathway that their identifiers have in BiGG, VMH, KEGG or MetaCyc, so a group may be only a fragment of its pathway.
The model names genes by KEGG entries, such as xba:C7S18_18470. These are probably homologs, not this organism's own genes.

1. 4-carboxymethylenebut-2-en-4-olide lactonohydrolase (rxn38509_c), EC 3.1.1.45
   trans-4-Carboxymethylenebut-2-en-4-olide + H2O ⇌ Maleylacetate + H+  (cytosol)
   Genes: xba:C7S18_18470

2. 4-Carboxymethylenebut-2-en-4-olide lactonohydrolase (rxn38059_c), EC 3.1.1.45
   4-Carboxymethylenebut-2-en-4-olide + H2O ⇌ H+ + Maleylacetate  (cytosol)
   Genes: xba:C7S18_18470

3. 4-carboxymethylenebut-2-en-4-olide lactonohydrolase (rxn04650_c), EC 3.1.1.45
   2,5-Dichloro-carboxymethylenebut-2-en-4-olide + H2O → 2,5-Dichloro-4-oxohex-2-enedioate + H+  (cytosol)
   Genes: xba:C7S18_18470

4. 2,3,5-trichlorodienelactone lactonohydrolase (rxn15998_c), EC 3.1.1.45
   2,3,5-Trichlorodienelactone + H2O → 2,3,5-Trichloromaleylacetate + H+  (cytosol)
   Genes: xba:C7S18_18470

5. Protoanemonin lactonohydrolase (rxn03800_c), EC 3.1.1.45
   Protoanemonin + H2O ⇌ cis-Acetylacrylate + H+  (cytosol)
   Genes: xba:C7S18_18470